One subsystem of PlantCoreMetabolism v1.3.0 (NAMlab/PlantEd), a genome-scale metabolic model of an organism or community that the file does not name: 51 reactions.

- G3P <=> 2-PG in the plastid. 3PGAREARR-RXN:Phosphoglycerate mutase (EC 5.4.2.1), no gene assigned.
- 2-PG <=> H2O + PHOSPHO-ENOL-PYRUVATE in the plastid. 2PGADEHYDRAT-RXN:Phosphopyruvate hydratase (EC 4.2.1.11), no gene assigned.
- PHOSPHO-ENOL-PYRUVATE + 0.9 H+ + ADP => PYRUVATE + ATP in the plastid. PEPDEPHOS-RXN:Pyruvate kinase (EC 2.7.1.40), no gene assigned.
- G3P <=> 2-PG in the cytoplasm. 3PGAREARR-RXN:Phosphoglycerate mutase (EC 5.4.2.1), no gene assigned.
- 2-PG <=> H2O + PHOSPHO-ENOL-PYRUVATE in the cytoplasm. 2PGADEHYDRAT-RXN:Phosphopyruvate hydratase (EC 4.2.1.11), no gene assigned.
- 0.85 H+ + PHOSPHO-ENOL-PYRUVATE + ADP => PYRUVATE + ATP in the cytoplasm. PEPDEPHOS-RXN:Pyruvate kinase (EC 2.7.1.40), no gene assigned.
- FRUCTOSE-6P + PPI <=> 1.05 H+ + FRUCTOSE-16-DIPHOSPHATE + Pi in the cytoplasm. 2.7.1.90-RXN:Diphosphate--fructose-6-phosphate 1-phosphotransferase, no gene assigned.
- FRUCTOSE-16-DIPHOSPHATE <=> DIHYDROXY-ACETONE-PHOSPHATE + GAP in the cytoplasm. F16ALDOLASE-RXN:Fructose-bisphosphate aldolase (EC 4.1.2.13), no gene assigned.
- GAP <=> DIHYDROXY-ACETONE-PHOSPHATE in the cytoplasm. TRIOSEPISOMERIZATION-RXN:Triosephosphate isomerase (EC 5.3.1.1), no gene assigned.
- GAP + NAD + Pi <=> 1.3 H+ + NADH + DPG in the cytoplasm. GAPOXNPHOSPHN-RXN:Glyceraldehyde 3-phosphate dehydrogenase (phosphorylating) (EC 1.2.1.12), no gene assigned.
- 0.15 H+ + G3P + ATP <=> DPG + ADP in the cytoplasm. PHOSGLYPHOS-RXN:Phosphoglycerate kinase (EC 2.7.2.3), no gene assigned.
- FRUCTOSE-6P + ATP => 0.85 H+ + FRUCTOSE-16-DIPHOSPHATE + ADP in the cytoplasm. 6PFRUCTPHOS-RXN:NIL (EC 2.7.1.11), no gene assigned.
- 0.1 H+ + G3P + ATP <=> DPG + ADP in the plastid. PHOSGLYPHOS-RXN:Phosphoglycerate kinase (EC 2.7.2.3), no gene assigned.
- GAP + Pi + NAD <=> H+ + NADH + DPG in the plastid. GAPOXNPHOSPHN-RXN:Glyceraldehyde 3-phosphate dehydrogenase (phosphorylating) (EC 1.2.1.12), no gene assigned.
- FRUCTOSE-6P + ATP => 0.9 H+ + FRUCTOSE-16-DIPHOSPHATE + ADP in the plastid. 6PFRUCTPHOS-RXN:NIL (EC 2.7.1.11), no gene assigned.
- FRUCTOSE-16-DIPHOSPHATE <=> GAP + DIHYDROXY-ACETONE-PHOSPHATE in the plastid. F16ALDOLASE-RXN:Fructose-bisphosphate aldolase (EC 4.1.2.13), no gene assigned.
- GAP <=> DIHYDROXY-ACETONE-PHOSPHATE in the plastid. TRIOSEPISOMERIZATION-RXN:Triosephosphate isomerase (EC 5.3.1.1), no gene assigned.
- G3P <=> 2-PG in the plastid. 3PGAREARR-RXN:Phosphoglycerate mutase (EC 5.4.2.1), no gene assigned.
- 2-PG <=> H2O + PHOSPHO-ENOL-PYRUVATE in the plastid. 2PGADEHYDRAT-RXN:Phosphopyruvate hydratase (EC 4.2.1.11), no gene assigned.
- PHOSPHO-ENOL-PYRUVATE + 0.9 H+ + ADP => PYRUVATE + ATP in the plastid. PEPDEPHOS-RXN:Pyruvate kinase (EC 2.7.1.40), no gene assigned.
- G3P <=> 2-PG in the cytoplasm. 3PGAREARR-RXN:Phosphoglycerate mutase (EC 5.4.2.1), no gene assigned.
- 2-PG <=> H2O + PHOSPHO-ENOL-PYRUVATE in the cytoplasm. 2PGADEHYDRAT-RXN:Phosphopyruvate hydratase (EC 4.2.1.11), no gene assigned.
- 0.85 H+ + PHOSPHO-ENOL-PYRUVATE + ADP => PYRUVATE + ATP in the cytoplasm. PEPDEPHOS-RXN:Pyruvate kinase (EC 2.7.1.40), no gene assigned.
- FRUCTOSE-6P + PPI <=> 1.05 H+ + FRUCTOSE-16-DIPHOSPHATE + Pi in the cytoplasm. 2.7.1.90-RXN:Diphosphate--fructose-6-phosphate 1-phosphotransferase, no gene assigned.
- FRUCTOSE-16-DIPHOSPHATE <=> DIHYDROXY-ACETONE-PHOSPHATE + GAP in the cytoplasm. F16ALDOLASE-RXN:Fructose-bisphosphate aldolase (EC 4.1.2.13), no gene assigned.
- GAP <=> DIHYDROXY-ACETONE-PHOSPHATE in the cytoplasm. TRIOSEPISOMERIZATION-RXN:Triosephosphate isomerase (EC 5.3.1.1), no gene assigned.
- GAP + NAD + Pi <=> DPG + 1.3 H+ + NADH in the cytoplasm. GAPOXNPHOSPHN-RXN:Glyceraldehyde 3-phosphate dehydrogenase (phosphorylating) (EC 1.2.1.12), no gene assigned.
- 0.15 H+ + G3P + ATP <=> DPG + ADP in the cytoplasm. PHOSGLYPHOS-RXN:Phosphoglycerate kinase (EC 2.7.2.3), no gene assigned.
- FRUCTOSE-6P + ATP => 0.85 H+ + FRUCTOSE-16-DIPHOSPHATE + ADP in the cytoplasm. 6PFRUCTPHOS-RXN:NIL (EC 2.7.1.11), no gene assigned.
- 0.1 H+ + G3P + ATP <=> DPG + ADP in the plastid. PHOSGLYPHOS-RXN:Phosphoglycerate kinase (EC 2.7.2.3), no gene assigned.
- GAP + Pi + NAD <=> H+ + NADH + DPG in the plastid. GAPOXNPHOSPHN-RXN:Glyceraldehyde 3-phosphate dehydrogenase (phosphorylating) (EC 1.2.1.12), no gene assigned.
- FRUCTOSE-6P + ATP => 0.9 H+ + FRUCTOSE-16-DIPHOSPHATE + ADP in the plastid. 6PFRUCTPHOS-RXN:NIL (EC 2.7.1.11), no gene assigned.
- FRUCTOSE-16-DIPHOSPHATE <=> GAP + DIHYDROXY-ACETONE-PHOSPHATE in the plastid. F16ALDOLASE-RXN:Fructose-bisphosphate aldolase (EC 4.1.2.13), no gene assigned.
- GAP <=> DIHYDROXY-ACETONE-PHOSPHATE in the plastid. TRIOSEPISOMERIZATION-RXN:Triosephosphate isomerase (EC 5.3.1.1), no gene assigned.
- G3P <=> 2-PG in the plastid. 3PGAREARR-RXN:Phosphoglycerate mutase (EC 5.4.2.1), no gene assigned.
- 2-PG <=> H2O + PHOSPHO-ENOL-PYRUVATE in the plastid. 2PGADEHYDRAT-RXN:Phosphopyruvate hydratase (EC 4.2.1.11), no gene assigned.
- PHOSPHO-ENOL-PYRUVATE + 0.9 H+ + ADP => PYRUVATE + ATP in the plastid. PEPDEPHOS-RXN:Pyruvate kinase (EC 2.7.1.40), no gene assigned.
- G3P <=> 2-PG in the cytoplasm. 3PGAREARR-RXN:Phosphoglycerate mutase (EC 5.4.2.1), no gene assigned.
- 2-PG <=> H2O + PHOSPHO-ENOL-PYRUVATE in the cytoplasm. 2PGADEHYDRAT-RXN:Phosphopyruvate hydratase (EC 4.2.1.11), no gene assigned.
- 0.85 H+ + PHOSPHO-ENOL-PYRUVATE + ADP => PYRUVATE + ATP in the cytoplasm. PEPDEPHOS-RXN:Pyruvate kinase (EC 2.7.1.40), no gene assigned.
- FRUCTOSE-6P + PPI <=> 1.05 H+ + FRUCTOSE-16-DIPHOSPHATE + Pi in the cytoplasm. 2.7.1.90-RXN:Diphosphate--fructose-6-phosphate 1-phosphotransferase, no gene assigned.
- FRUCTOSE-16-DIPHOSPHATE <=> DIHYDROXY-ACETONE-PHOSPHATE + GAP in the cytoplasm. F16ALDOLASE-RXN:Fructose-bisphosphate aldolase (EC 4.1.2.13), no gene assigned.
- GAP <=> DIHYDROXY-ACETONE-PHOSPHATE in the cytoplasm. TRIOSEPISOMERIZATION-RXN:Triosephosphate isomerase (EC 5.3.1.1), no gene assigned.
- GAP + NAD + Pi <=> DPG + 1.3 H+ + NADH in the cytoplasm. GAPOXNPHOSPHN-RXN:Glyceraldehyde 3-phosphate dehydrogenase (phosphorylating) (EC 1.2.1.12), no gene assigned.
- 0.15 H+ + G3P + ATP <=> DPG + ADP in the cytoplasm. PHOSGLYPHOS-RXN:Phosphoglycerate kinase (EC 2.7.2.3), no gene assigned.
- FRUCTOSE-6P + ATP => 0.85 H+ + FRUCTOSE-16-DIPHOSPHATE + ADP in the cytoplasm. 6PFRUCTPHOS-RXN:NIL (EC 2.7.1.11), no gene assigned.
- 0.1 H+ + G3P + ATP <=> DPG + ADP in the plastid. PHOSGLYPHOS-RXN:Phosphoglycerate kinase (EC 2.7.2.3), no gene assigned.
- GAP + Pi + NAD <=> H+ + NADH + DPG in the plastid. GAPOXNPHOSPHN-RXN:Glyceraldehyde 3-phosphate dehydrogenase (phosphorylating) (EC 1.2.1.12), no gene assigned.
- FRUCTOSE-6P + ATP => 0.9 H+ + FRUCTOSE-16-DIPHOSPHATE + ADP in the plastid. 6PFRUCTPHOS-RXN:NIL (EC 2.7.1.11), no gene assigned.
- FRUCTOSE-16-DIPHOSPHATE <=> GAP + DIHYDROXY-ACETONE-PHOSPHATE in the plastid. F16ALDOLASE-RXN:Fructose-bisphosphate aldolase (EC 4.1.2.13), no gene assigned.
- GAP <=> DIHYDROXY-ACETONE-PHOSPHATE in the plastid. TRIOSEPISOMERIZATION-RXN:Triosephosphate isomerase (EC 5.3.1.1), no gene assigned.

Subsystem: glycolysisIV(plantcytosol)